AGORA2 Bacillus cereus Rock4 18: Unassigned
Organism: Bacillus cereus Rock4 18
5 reactions and 10 genes.

1. Propanoate:CoA ligase (AMP-forming) irreversible (r0318i)
   ATP + proton + Propionate → Propinol adenylate + Diphosphate  (cytosol)
   Genes: BCERE0024_RS21280

2. Propinol Adenylate:Coa Ligase (AMP-Forming) Ec:6.2.1.17 Ec:6.2.1.1 (r0220)
   Propinol adenylate + Coenzyme A ⇌ AMP + proton + Propanoyl-CoA  (cytosol)
   Genes: BCERE0024_RS21280

3. ATP:(R)-Glycerate 3-Phosphotransferase Ec:2.7.1.31 (r0339)
   ATP + D-glycerate → 3-Phospho-D-glycerate + ADP + proton  (cytosol)
   Genes: BCERE0024_RS06465 or BCERE0024_RS01780 or BCERE0024_RS12750 or BCERE0024_RS00765 or WP_000869567.1 or BCERE0024_RS03685 or BCERE0024_RS10105

4. Isocitrate:NADP+ Oxidoreductase (Decarboxylating) Ec:1.1.1.42 (r0422)
   Isocitrate + Nicotinamide adenine dinucleotide phosphate ⇌ oxalatosuccinate(3-) + proton + Nicotinamide adenine dinucleotide phosphate - reduced  (cytosol)
   Genes: BCERE0024_RS27480 or BCERE0024_RS21670

5. Oxalosuccinate:NADP+ Oxidoreductase (Decarboxylating) Ec:1.1.1.42 (r0082)
   oxalatosuccinate(3-) + proton → 2-Oxoglutarate + Carbon dioxide  (cytosol)
   Genes: BCERE0024_RS27480 or BCERE0024_RS21670

Genes: BCERE0024_RS27480, BCERE0024_RS21670, BCERE0024_RS21280, BCERE0024_RS06465, BCERE0024_RS01780, BCERE0024_RS12750, BCERE0024_RS00765, WP_000869567.1, BCERE0024_RS03685, BCERE0024_RS10105